KBase model GCF_000953215.1: Terpenoid backbone biosynthesis
Organism: [Clostridium] cellulosi
12 reactions and 8 genes.
The model file names no subsystems; reactions are grouped by the subsystem or pathway that their identifiers have in BiGG, VMH, KEGG or MetaCyc, so a group may be only a fragment of its pathway.

reaction | equation | compartment | EC | gene rule | PMID
rxn04996_c0: dimethyallyl diphosphate:NADP+ oxidoreductase | NADPH + H+ + 1-Hydroxy-2-methyl-2-butenyl 4-diphosphate -> H2O + NADP + DMAPP | cytosol | 1.17.1.2 | CCDG5_RS05405 | -
rxn01213_c0: Dimethylallyl-diphosphate:isopentenyl-diphosphate | Isopentenyldiphosphate + DMAPP -> PPi + H+ + Geranyldiphosphate | cytosol | 2.5.1.1 | CCDG5_RS05190 | -
rxn01466_c0: Geranyl-diphosphate:isopentenyl-diphosphate geranyltrans-transferase | Isopentenyldiphosphate + Geranyldiphosphate -> PPi + H+ + Farnesyldiphosphate | cytosol | 2.5.1.10 | CCDG5_RS05190 | -
rxn09345_c0: Undecaprenyl diphosphate synthase | 8 Isopentenyldiphosphate + Farnesyldiphosphate <-> 8 PPi + 8 H+ + Bactoprenyl diphosphate | cytosol | 2.5.1.31 | CCDG5_RS08070 | -
rxn13477_c0: (2E,6E)-farnesyl-diphosphate:isopentenyl-diphosphate farnesyltranstransferase (adding 3 isopentenyl units) | 3 Isopentenyldiphosphate + Farnesyldiphosphate -> 3 PPi + 3 H+ + all-trans-Hexaprenyl diphosphate | cytosol | 2.5.1.83 | - | -
rxn03958_c0: 1-Deoxy-D-xylulose-5-phosphate isomeroreductase | NADP + 2-C-methyl-D-erythritol4-phosphate <-> NADPH + H+ + 1-deoxy-D-xylulose5-phosphate | cytosol | 1.1.1.267 | CCDG5_RS08060 | -
rxn08352_c0: 1-hydroxy-2-methyl-2-(E)-butenyl 4-diphosphate reductase (dmpp) | NADH + H+ + 1-Hydroxy-2-methyl-2-butenyl 4-diphosphate -> H2O + NAD + DMAPP | cytosol | 1.17.1.2 | CCDG5_RS05405 | -
rxn08756_c0: isopentenyl-diphosphate:NAD+ oxidoreductase | NADH + H+ + 1-Hydroxy-2-methyl-2-butenyl 4-diphosphate -> H2O + NAD + Isopentenyldiphosphate | cytosol | 1.17.1.2 | CCDG5_RS05405 | -
rxn03907_c0: CTP: 2-C-Methyl-D-erythritol 4-phosphate cytidylyltransferase | CTP + 2-C-methyl-D-erythritol4-phosphate <-> PPi + 4--cytidine5-diphospho-2-C-methyl-D-erythritol | cytosol | 2.7.7.60 | CCDG5_RS03555 and CCDG5_RS09000 | -
rxn03908_c0: ATP:4-(Cytidine 5'-diphospho)-2-C-methyl-D-erythritol 2-phosphotransferase | ATP + 4--cytidine5-diphospho-2-C-methyl-D-erythritol <-> ADP + H+ + 2-phospho-4--cytidine5-diphospho-2-C-methyl-D-erythritol | cytosol | 2.7.1.148 | CCDG5_RS06700 | -
rxn03910_c0: 2-Phospho-4-(cytidine 5'-diphospho)-2-C-methyl-D-erythritol CMP-lyase (cyclizing) | 2-phospho-4--cytidine5-diphospho-2-C-methyl-D-erythritol <-> CMP + 2-C-methyl-D-erythritol2-4-cyclodiphosphate | cytosol | 4.6.1.12 | CCDG5_RS03560 | -
rxn04113_c0: isopentenyl-diphosphate:NAD(P)+ oxidoreductase | NADPH + H+ + 1-Hydroxy-2-methyl-2-butenyl 4-diphosphate -> H2O + NADP + Isopentenyldiphosphate | cytosol | 1.17.1.2 | CCDG5_RS05405 | -